# Cardiolipin Biosynthesis CL(10:0/12:0/17:0/a-21:0) (SMP0176578, PW178270)

Organism: Homo sapiens
Category: Metabolic

## Reactions among these elements
1. Dihydroxyacetone phosphate + NADH => Glycerol 3-phosphate + NAD; enzyme: Glycerol-3-phosphate dehydrogenase [NAD(+)], cytoplasmic (GPD1)
2. Decanoyl-CoA + Glycerol 3-phosphate => Coenzyme A + LysoPA(10:0/0:0); enzyme: Glycerol-3-phosphate acyltransferase (GPAM), glycerol-3-phosphate acyltransferase
3. LysoPA(10:0/0:0) + Lauroyl-CoA => Coenzyme A + PA(10:0/12:0); enzyme: 1-Acyl-sn-glycerol-3-phosphate acyltransferase epsilon

## Proteins
Glycerol-3-phosphate dehydrogenase [NAD(+)], cytoplasmic (GPD1, P21695); 1-Acyl-sn-glycerol-3-phosphate acyltransferase epsilon (AGPAT5, Q9NUQ2); Phosphatidate cytidylyltransferase 2 (CDS2, O95674); CDP-diacylglycerol--glycerol-3-phosphate 3-phosphatidyltransferase, mitochondrial (PGS1, Q32NB8); Phosphatidylglycerophosphatase and protein-tyrosine phosphatase 1 (PTPMT1, Q8WUK0); Glycerol-3-phosphate acyltransferase

## Genes in the diagram
GPAM

## Metabolites
CDP-DG(10:0/12:0); Coenzyme A; Cytidine monophosphate; Cytidine triphosphate; Decanoyl-CoA; Dihydroxyacetone phosphate; Glycerol 3-phosphate; Hydrogen Ion; Lauroyl-CoA; LysoPA(10:0/0:0); NAD; NADH; PA(10:0/12:0); PG(16:0/16:0); PGP(10:0/12:0); Phosphate; Pyrophosphate; Water

## Summary
Cardiolipin (CL) is an important component of the inner mitochondrial membrane where it constitutes about 20% of the total lipid composition. It is essential for the optimal function of numerous enzymes that are involved in mitochondrial energy metabolism (Wikipedia). Cardiolipin biosynthesis occurs mainly in the mitochondria, but there also exists an alternative synthesis route for CDP-diacylglycerol that takes place in the endoplasmic reticulum. This second route may supplement this pathway. All membrane-localized enzymes are coloured dark green in the image. First, dihydroxyacetone phosphate (or glycerone phosphate) from glycolysis is used by the cytosolic enzyme glycerol-3-phosphate dehydrogenase [NAD(+)] to synthesize sn-glycerol 3-phosphate. Second, the mitochondrial outer membrane enzyme glycerol-3-phosphate acyltransferase esterifies an acyl-group to the sn-1 position of sn-glycerol 3-phosphate to form 1-acyl-sn-glycerol 3-phosphate (lysophosphatidic acid or LPA). Third, the enzyme 1-acyl-sn-glycerol-3-phosphate acyltransferase converts LPA into phosphatidic acid (PA or 1,2-diacyl-sn-glycerol 3-phosphate) by esterifying an acyl-group to the sn-2 position of the glycerol backbone. PA is then transferred to the inner mitochondrial membrane to continue cardiolipin synthesis. Fourth, magnesium-dependent phosphatidate cytidylyltransferase catalyzes the conversion of PA into CDP-diacylglycerol. Fifth, CDP-diacylglycerol--glycerol-3-phosphate 3-phosphatidyltransferase synthesizes phosphatidylglycerophosphate (PGP). Sixth, phosphatidylglycerophosphatase and protein-tyrosine phosphatase dephosphorylates PGP to form phosphatidylglycerol (PG). Last, cardiolipin synthase catalyzes the synthesis of cardiolipin by transferring a phosphatidyl group from a second CDP-diacylglycerol to PG. It requires a divalent metal cation cofactor.

## References
PMID 16678169, PMID 21173190, PMID 22409430, PMID 18238778, PMID 24549054, PMID 7772607, PMID 14702039, PMID 17974005